One subsystem of Generated by homology with MetaCyc database (JunGeng/Microbiota-D3), a genome-scale metabolic model of Roseburia hominis: 4 reactions and 5 genes.

reaction | equation | compartment | EC | gene rule | PMID
homoserine O-succinyltransferase | L-homoserine + succinyl-CoA → CoA + O-succinyl-L-homoserine | system | 2.3.1.46 | WP_014079922.1 | -
cystathionine gamma-synthase;cystathionine gamma-lyase;O-succinylhomoserine(thiol)-lyase | L-cysteine + O-succinyl-L-homoserine ⇌ L-cystathionine + H+ + succinate | system | 2.5.1.48 | WP_044024979.1 | -
cob(I)alamin-dependent methionine synthase | 5-METHYL-THF-GLU-N + L-homocysteine → L-methionine + H4PteGlun | system | 2.1.1.13 | WP_014080364.1 | -
2-iminopropanoate deaminase | 2-iminopropanoate + H2O → ammonium + pyruvate | system | 3.5.99.10 | WP_014078678.1 or WP_014080038.1 | -

Genes: WP_014079922.1, WP_014080364.1, WP_014078678.1, WP_014080038.1, WP_044024979.1

Subsystem: L-methionine biosynthesis I